One subsystem of iFLAV (SBGlab/iFLAV), a genome-scale metabolic model of Pseudomonas putida KT2440: 7 reactions and 11 genes.
The model file names no subsystems; reactions are grouped by the subsystem or pathway that their identifiers have in BiGG, VMH, KEGG or MetaCyc, so a group may be only a fragment of its pathway.

- L_Glutamate [periplasm] + H [periplasm] -> L_Glutamate [cytosol] + H [cytosol]. L glutamate transport via proton symport reversible periplasm, encoded by PP_0137.
- ATP [cytosol] + H2O [cytosol] + Mn2 [periplasm] -> ADP [cytosol] + H [cytosol] + Mn2 [cytosol] + Phosphate [cytosol]. manganese transport via ABC system periplasm, encoded by PP_3801 and PP_3802 and PP_3803.
- H [periplasm] + Sodium [cytosol] <-> H [cytosol] + Sodium [periplasm]. sodium proton antiporter HNA is 11 periplasm, encoded by PP_1587 or PP_4974.
- Phenylacetic_acid [extracellular space] <-> Phenylacetic_acid [periplasm]. Phenylacetic acid transport via outer membrane porin, encoded by PP_3271.
- 3 Sodium [periplasm] + Phosphate [periplasm] -> 3 Sodium [cytosol] + Phosphate [cytosol]. phosphate transport inout via three Na symporter periplasm, encoded by PP_0145. Closed in the default model.
- H [periplasm] + L_Proline [periplasm] -> H [cytosol] + L_Proline [cytosol]. L proline transport in via proton symport periplam, encoded by PP_2914 or PP_5031 or PP_1059.
- H [periplasm] + Uridine [periplasm] <-> H [cytosol] + Uridine [cytosol]. uridine transport in via proton symport reversible periplasm, no gene assigned.

Genes: PP_0137, PP_3801, PP_3802, PP_3803, PP_1587, PP_4974, PP_3271, PP_0145, PP_2914, PP_5031, PP_1059

Subsystem: Transport, periplasmatic